One subsystem of AGORA 1.03 Prevotella disiens JCM 6334 = ATCC 29426, a genome-scale metabolic model of Prevotella disiens JCM 6334 = ATCC 29426: 7 reactions and 9 genes.

- 5-amino-1-(5-phospho-D-ribosyl)imidazole + H2O -> 4-Amino-5-hydroxymethyl-2-methylpyrimidine + glycolaldehyde + 0.5 O2 + phosphate in the cytosol. 4-amino-5-hydroxymethyl-2-methylpyrimidine synthetase, encoded by g.208292.CDS.1338.
- 4-Amino-5-hydroxymethyl-2-methylpyrimidine + ATP -> 4-Amino-2-methyl-5-phosphomethylpyrimidine + ADP + H+ in the cytosol. hydroxymethylpyrimidine kinase (ATP) (EC 2.7.1.49), encoded by g.208292.CDS.1869 or g.208292.CDS.1249.
- 4-Amino-2-methyl-5-phosphomethylpyrimidine + ATP -> 2-Methyl-4-amino-5-hydroxymethylpyrimidine diphosphate + ADP in the cytosol. phosphomethylpyrimidine kinase (EC 2.7.4.7), encoded by g.208292.CDS.1869 or g.208292.CDS.1249.
- 2-Methyl-4-amino-5-hydroxymethylpyrimidine diphosphate + 4-Methyl-5-(2-phosphoethyl)-thiazole + H+ -> Diphosphate + Thiamin monophosphate in the cytosol. thiamine-phosphate diphosphorylase (EC 2.5.1.3), encoded by g.208292.CDS.1887 or g.208292.CDS.670 or g.208292.CDS.1652.
- ATP + Thiamin monophosphate -> ADP + Thiamine diphosphate in the cytosol. thiamine-phosphate kinase (EC 2.7.4.16), encoded by g.208292.CDS.1719.
- ATP + L-cysteine + 1-deoxy-D-xylulose 5-phosphate + L-tyrosine -> 4-Hydroxy-benzyl alcohol + 4-Methyl-5-(2-phosphoethyl)-thiazole + L-alanine + AMP + CO2 + H2O + H+ + Diphosphate in the cytosol. thiazole phosphate synthesis, encoded by unknown genes and g.208292.CDS.669.
- ATP + Thiamin -> AMP + H+ + Thiamine diphosphate in the cytosol. Thiamin Pyrophosphokinase (Ec 2.7.6.2), encoded by g.208292.CDS.767.

Subsystem: Thiamine metabolism